Cardiolipin Biosynthesis CL(20:2(11Z,14Z)/20:4(5Z,8Z,11Z,14Z)/20:5(5Z,8Z,11Z,14Z,17Z)/20:4(5Z,8Z,11Z,14Z)) (PW341570)

Organism: Mus musculus
Category: Metabolic
Propagated by homology from PW252017

Summary:
Cardiolipin (CL) is an important component of the inner mitochondrial membrane where it constitutes about 20% of the total lipid composition. It is essential for the optimal function of numerous enzymes that are involved in mitochondrial energy metabolism (Wikipedia). Cardiolipin biosynthesis occurs mainly in the mitochondria, but there also exists an alternative synthesis route for CDP-diacylglycerol that takes place in the endoplasmic reticulum. This second route may supplement this pathway. All membrane-localized enzymes are coloured dark green in the image. First, dihydroxyacetone phosphate (or glycerone phosphate) from glycolysis is used by the cytosolic enzyme glycerol-3-phosphate dehydrogenase [NAD(+)] to synthesize sn-glycerol 3-phosphate. Second, the mitochondrial outer membrane enzyme glycerol-3-phosphate acyltransferase esterifies an acyl-group to the sn-1 position of sn-glycerol 3-phosphate to form 1-acyl-sn-glycerol 3-phosphate (lysophosphatidic acid or LPA). Third, the enzyme 1-acyl-sn-glycerol-3-phosphate acyltransferase converts LPA into phosphatidic acid (PA or 1,2-diacyl-sn-glycerol 3-phosphate) by esterifying an acyl-group to the sn-2 position of the glycerol backbone. PA is then transferred to the inner mitochondrial membrane to continue cardiolipin synthesis. Fourth, magnesium-dependent phosphatidate cytidylyltransferase catalyzes the conversion of PA into CDP-diacylglycerol. Fifth, CDP-diacylglycerol--glycerol-3-phosphate 3-phosphatidyltransferase synthesizes phosphatidylglycerophosphate (PGP). Sixth, phosphatidylglycerophosphatase and protein-tyrosine phosphatase dephosphorylates PGP to form phosphatidylglycerol (PG). Last, cardiolipin synthase catalyzes the synthesis of cardiolipin by transferring a phosphatidyl group from a second CDP-diacylglycerol to PG. It requires a divalent metal cation cofactor.

Reactions among these elements:
1. Dihydroxyacetone phosphate + NADH => Glycerol 3-phosphate + NAD; enzyme: Glycerol-3-phosphate dehydrogenase [NAD(+)], cytoplasmic (Gpd1)
2. Eicosadienoyl-CoA + Glycerol 3-phosphate => Coenzyme A + LysoPA(20:2(11Z,14Z)/0:0); enzyme: Glycerol-3-phosphate acyltransferase (Gpam)
3. LysoPA(20:2(11Z,14Z)/0:0) + Arachidonyl-CoA => Coenzyme A + PA(20:2(11Z,14Z)/20:4(5Z,8Z,11Z,14Z)); enzyme: 1-Acyl-sn-glycerol-3-phosphate acyltransferase epsilon

Proteins:
Glycerol-3-phosphate dehydrogenase [NAD(+)], cytoplasmic (Gpd1, P13707); Glycerol-3-phosphate dehydrogenase [NAD(+)], cytoplasmic (Gpd1, Q5DTS5); 1-Acyl-sn-glycerol-3-phosphate acyltransferase epsilon (Agpat5, Q9D1E8); 1-acyl-sn-glycerol-3-phosphate acyltransferase epsilon (Agpat5, Q8CGN6); Phosphatidate cytidylyltransferase 2 (Cds2, Q99L43); Phosphatidate cytidylyltransferase 2 (Cds2, Q6NSU1); CDP-diacylglycerol--glycerol-3-phosphate 3-phosphatidyltransferase, mitochondrial (Pgs1, Q8BHF7); CDP-diacylglycerol--glycerol-3-phosphate 3-phosphatidyltransferase, mitochondrial (Pgs1, Q8R4R7); Phosphatidylglycerophosphatase and protein-tyrosine phosphatase 1 (Ptpmt1, Q66GT5); Phosphatidylglycerophosphatase and protein-tyrosine phosphatase 1 (Ptpmt1, Q9D622); Glycerol-3-phosphate acyltransferase; Cardiolipin synthase

Genes in the diagram:
Gpam, Crls1

Metabolites:
Arachidonyl-CoA; Coenzyme A; Cytidine monophosphate; Cytidine triphosphate; Dihydroxyacetone phosphate; Eicosadienoyl-CoA; Glycerol 3-phosphate; Hydrogen Ion; LysoPA(20:2(11Z,14Z)/0:0); NAD; NADH; PA(20:2(11Z,14Z)/20:4(5Z,8Z,11Z,14Z)); PG(16:0/16:0); Phosphate; Pyrophosphate; Water